One subsystem of Path2Models BMID000000140830, a genome-scale metabolic model of Ferroglobus placidus (strain DSM 10642 / AEDII12DO): 2 reactions and 3 genes.
The model assigns no subsystems; reactions are grouped by the KEGG pathway of their KEGG reaction, so a group may be only a fragment of its pathway. Arrows are two-way because the pipeline did not curate directions.

1. Palmitate:CoA ligase (AMP-forming), EC 6.2.1.12, 6.2.1.3
   diphosphate(3-) + AMP + palmitoyl-CoA ⇌ palmitate + CoA + ATP  (intracellular)
   Genes: FERP_RS07815 [Ferp_1567] or FERP_RS11215 [Ferp_2239]

2. Acetyl-CoA:carbon-dioxide ligase (ADP-forming), EC 6.4.1.2
   H(+) + malonyl-CoA(5-) + ADP + phosphate ⇌ acetyl-CoA(4-) + ATP + bicarbonate  (intracellular)
   Genes: FERP_RS14160 [Ferp_1835]

Subsystem: Fatty acid biosynthesis